# Cardiolipin Biosynthesis CL(13:0/15:0/20:0/24:0) (SMP0225986)

Organism: Homo sapiens
Category: Metabolite Pathway / Metabolic

## Description
Cardiolipin (CL) is an important component of the inner mitochondrial membrane where it constitutes about 20% of the total lipid composition. It is essential for the optimal function of numerous enzymes that are involved in mitochondrial energy metabolism (Wikipedia). Cardiolipin biosynthesis occurs mainly in the mitochondria, but there also exists an alternative synthesis route for CDP-diacylglycerol that takes place in the endoplasmic reticulum. This second route may supplement this pathway. All membrane-localized enzymes are coloured dark green in the image. First, dihydroxyacetone phosphate (or glycerone phosphate) from glycolysis is used by the cytosolic enzyme glycerol-3-phosphate dehydrogenase [NAD(+)] to synthesize sn-glycerol 3-phosphate. Second, the mitochondrial outer membrane enzyme glycerol-3-phosphate acyltransferase esterifies an acyl-group to the sn-1 position of sn-glycerol 3-phosphate to form 1-acyl-sn-glycerol 3-phosphate (lysophosphatidic acid or LPA). Third, the enzyme 1-acyl-sn-glycerol-3-phosphate acyltransferase converts LPA into phosphatidic acid (PA or 1,2-diacyl-sn-glycerol 3-phosphate) by esterifying an acyl-group to the sn-2 position of the glycerol backbone. PA is then transferred to the inner mitochondrial membrane to continue cardiolipin synthesis. Fourth, magnesium-dependent phosphatidate cytidylyltransferase catalyzes the conversion of PA into CDP-diacylglycerol. Fifth, CDP-diacylglycerol--glycerol-3-phosphate 3-phosphatidyltransferase synthesizes phosphatidylglycerophosphate (PGP). Sixth, phosphatidylglycerophosphatase and protein-tyrosine phosphatase dephosphorylates PGP to form phosphatidylglycerol (PG). Last, cardiolipin synthase catalyzes the synthesis of cardiolipin by transferring a phosphatidyl group from a second CDP-diacylglycerol to PG. It requires a divalent metal cation cofactor.

## Reactions among these elements
1. Dihydroxyacetone phosphate + NADH => Glycerol 3-phosphate + NAD; enzyme: Glycerol-3-phosphate dehydrogenase [NAD(+)], cytoplasmic (GPD1)

## Proteins
Glycerol-3-phosphate dehydrogenase [NAD(+)], cytoplasmic (GPD1, P21695); 1-Acyl-sn-glycerol-3-phosphate acyltransferase epsilon (AGPAT5, Q9NUQ2); Phosphatidate cytidylyltransferase 2 (CDS2, O95674); CDP-diacylglycerol--glycerol-3-phosphate 3-phosphatidyltransferase, mitochondrial (PGS1, Q32NB8); Phosphatidylglycerophosphatase and protein-tyrosine phosphatase 1 (PTPMT1, Q8WUK0); Cardiolipin synthase (CRLS1, Q9UJA2); Glycerol-3-phosphate acyltransferase

## Genes in the diagram
GPAM

## Metabolites
CDP-DG(20:0/24:0); Coenzyme A; Cytidine monophosphate; Cytidine triphosphate; Dihydroxyacetone phosphate; Glycerol 3-phosphate; Hydrogen Ion; NAD; NADH; Pentadecanoyl-CoA; PG(16:0/16:0); Phosphate; Pyrophosphate; Tridecanoyl-CoA; Water

## References
PMID 16678169, PMID 21173190, PMID 22409430, PMID 18238778, PMID 24549054, PMID 7772607, PMID 14702039, PMID 17974005